One subsystem of Shewanella_baltica_S32_bc27_testmultiplegenomes (TheMEMOLab/SalmonMicrobialGenomeAtlas_SMGA), a genome-scale metabolic model of Shewanella baltica: 13 reactions and 17 genes.
The model file names no subsystems; reactions are grouped by the subsystem or pathway that their identifiers have in BiGG, VMH, KEGG or MetaCyc, so a group may be only a fragment of its pathway.

1. ATP NAD plus 2 phosphotransferase, EC 2.7.1.23
   ATP + NAD+ <=> H+ + ADP + NADP+  (cytosol)
   Genes: Shewanella_baltica_S32_bc27__testmultiplegenomes.RAST.CDS.3215

2. NADPH NAD plus oxidoreductase, EC 1.6.1.1, 1.6.1.2, 1.6.1.3
   NAD+ + NADPH => NADH + NADP+  (cytosol)
   Genes: Shewanella_baltica_S32_bc27__testmultiplegenomes.RAST.CDS.906 or Shewanella_baltica_S32_bc27__testmultiplegenomes.RAST.CDS.906 or Shewanella_baltica_S32_bc27__testmultiplegenomes.RAST.CDS.905

3. ATP nicotinamide nucleotide adenylyltransferase, EC 2.7.7.1, 2.7.7.18
   ATP + NMN => Diphosphate + NAD+  (cytosol)
   Genes: Shewanella_baltica_S32_bc27__testmultiplegenomes.RAST.CDS.3462

4. L aspartate oxygen oxidoreductase, EC 1.4.3.16
   O2 + L-Aspartate => H+ + Hydrogen peroxide + Iminoaspartate  (cytosol)
   Genes: Shewanella_baltica_S32_bc27__testmultiplegenomes.RAST.CDS.1234

5. glycerone phosphate iminosuccinate alkyltransferase cyclizing, EC 2.5.1.72
   Iminoaspartate + Dihydroxyacetone phosphate => 2 H2O + Phosphate + Quinolinate  (cytosol)
   Genes: Shewanella_baltica_S32_bc27__testmultiplegenomes.RAST.CDS.2133

6. Nicotinate nucleotide pyrophosphate phosphoribosyltransferase carboxylating, EC 2.4.2.19
   H+ + 5-Phospho-alpha-D-ribose 1-diphosphate + Quinolinate => Diphosphate + CO2 + Nicotinate D-ribonucleotide  (cytosol)
   Genes: Shewanella_baltica_S32_bc27__testmultiplegenomes.RAST.CDS.4030

7. Nicotinamide D ribonucleotide amidohydrolase, EC 3.5.1.42
   H2O + NMN <=> Ammonium + Nicotinate D-ribonucleotide  (cytosol)
   Genes: Shewanella_baltica_S32_bc27__testmultiplegenomes.RAST.CDS.4201

8. ATP nicotinamide nucleotide adenylyltransferase, EC 2.7.7.1, 2.7.7.18
   ATP + Nicotinate D-ribonucleotide <=> Diphosphate + Deamino-NAD+  (cytosol)
   Genes: Shewanella_baltica_S32_bc27__testmultiplegenomes.RAST.CDS.3462

9. deamido NAD plus ammonia ligase AMP forming, EC 6.3.1.5, 6.3.5.1
   ATP + Ammonium + Deamino-NAD+ => 2 H+ + Diphosphate + AMP + NAD+  (cytosol)
   Genes: Shewanella_baltica_S32_bc27__testmultiplegenomes.RAST.CDS.2648

10. Nicotinate D ribonucleotide phosphohydrolase, EC 3.1.3.5
   H2O + Nicotinate D-ribonucleotide => Phosphate + Nicotinate D-ribonucleoside  (cytosol)
   Genes: Shewanella_baltica_S32_bc27__testmultiplegenomes.RAST.CDS.3316 or (Shewanella_baltica_S32_bc27__testmultiplegenomes.RAST.CDS.1387 or Shewanella_baltica_S32_bc27__testmultiplegenomes.RAST.CDS.2283 or Shewanella_baltica_S32_bc27__testmultiplegenomes.RAST.CDS.2697) or (Shewanella_baltica_S32_bc27__testmultiplegenomes.RAST.CDS.3316 or Shewanella_baltica_S32_bc27__testmultiplegenomes.RAST.CDS.1864 or Shewanella_baltica_S32_bc27__testmultiplegenomes.RAST.CDS.1863)

11. Nicotinate D ribonucleoside orthophosphate ribosyltransferase, EC 2.4.2.1
   Phosphate + Nicotinate D-ribonucleoside <=> H+ + Alpha-D-Ribose 1-phosphate + Nicotinate  (cytosol)
   Genes: Shewanella_baltica_S32_bc27__testmultiplegenomes.RAST.CDS.3412

12. N Ribosylnicotinamide orthophosphate ribosyltransferase, EC 2.4.2.1
   Phosphate + N Ribosylnicotinamide <=> H+ + Alpha-D-Ribose 1-phosphate + Nicotinamide  (cytosol)
   Genes: Shewanella_baltica_S32_bc27__testmultiplegenomes.RAST.CDS.3412 or Shewanella_baltica_S32_bc27__testmultiplegenomes.RAST.CDS.3895

13. Nicotinamide ribonucleotide phosphohydrolase, EC 3.1.3.5
   H2O + NMN => Phosphate + N Ribosylnicotinamide  (cytosol)
   Genes: (Shewanella_baltica_S32_bc27__testmultiplegenomes.RAST.CDS.2697 or Shewanella_baltica_S32_bc27__testmultiplegenomes.RAST.CDS.1387 or Shewanella_baltica_S32_bc27__testmultiplegenomes.RAST.CDS.2283) or Shewanella_baltica_S32_bc27__testmultiplegenomes.RAST.CDS.3316

Subsystem: Nicotinate and nicotinamide metabolism